Streptomycin biosynthesis in Deinococcus puniceus
Subsystem of KBase model GCF_001644565.1, a genome-scale metabolic model of Deinococcus puniceus. It holds 5 reactions and 3 genes.
The model file names no subsystems; reactions are grouped by the subsystem or pathway that their identifiers have in BiGG, VMH, KEGG or MetaCyc, so a group may be only a fragment of its pathway.

1. dTTP:alpha-D-glucose-1-phosphate thymidylyltransferase, EC 2.7.7.24
   Glucose-1-phosphate + TTP ⇌ PPi + dTDPglucose  (cytosol)
   Genes: SU48_RS13300
   KEGG R02328

2. dTDPglucose 4,6-hydro-lyase, EC 4.2.1.46
   dTDPglucose → H2O + dTDP-4-oxo-6-deoxy-D-glucose  (cytosol)
   KEGG R06513

3. dTDP-4-dehydro-6-deoxy-D-glucose 3,5-epimerase, EC 5.1.3.13
   dTDP-4-oxo-6-deoxy-D-glucose → dTDP-4-oxo-L-rhamnose  (cytosol)
   KEGG R06514

4. dTDP-6-deoxy-L-mannose:NADP+ 4-oxidoreductase, EC 1.1.1.133
   NADPH + H+ + dTDP-4-oxo-L-rhamnose → NADP + dTDP-rhamnose  (cytosol)
   KEGG R02777

5. 1D-myo-Inositol 3-phosphate phosphohydrolase, EC 3.1.3.25
   H2O + Inositol 3-phosphate → Phosphate + L-Inositol  (cytosol)
   Genes: SU48_RS07565 and SU48_RS04325
   KEGG R01187